Model Exported from COBRA Toolbox (emilpaulitz/PCM): MetaCyc:L-Ndelta-acetylornithine biosynthesis
Organism: an organism or community that the file does not name
6 reactions.

- Adenosine 5-triphosphate + Glutamate + 2 H+, proton => Adenosine 5-diphosphate + L-gamma-glutamyl in the chloroplast. ATP:L-glutamate 5-phosphotransferase (EC 2.7.2.11), no gene assigned.
- NADPH + L-gamma-glutamyl => NADP+ + Orthophosphate + H+, proton + L-glutamic in the chloroplast. L-glutamate-5-semialdehyde:NADP+ 5-oxidoreductase (phosphorylating) (EC 1.2.1.41), no gene assigned.
- alpha-Ketoglutarate, 2-Oxoglutarate + L-Ornithine + H+, proton => Glutamate + L-glutamic in the chloroplast. L-ornithine:2-oxo-acid aminotransferase, no gene assigned. Evidence and GPR from Uniprot or BRENDA
- Glutamate + L-glutamic => alpha-Ketoglutarate, 2-Oxoglutarate + L-Ornithine + H+, proton in the chloroplast. L-ornithine:2-oxo-acid aminotransferase (reversible), no gene assigned. Evidence and GPR from Uniprot or BRENDA
- H2O, water + H+, proton + (S)-1-pyrroline-5-carboxylate => L-glutamic in the chloroplast. (spontaneous) (reversible), no gene assigned.
- L-glutamic => H2O, water + H+, proton + (S)-1-pyrroline-5-carboxylate in the chloroplast. (spontaneous), no gene assigned.